Organism: Homo sapiens
Category: Metabolic

## Reactions and transport
1. NADH + Dihydroxyacetone phosphate + Hydrogen Ion => NAD + Glycerol 3-phosphate; enzyme: Glycerol-3-phosphate dehydrogenase [NAD(+)], cytoplasmic (GPD1)
2. Anteisoheneicosanoyl-CoA + Glycerol 3-phosphate => Coenzyme A + LPA(a-21:0/0:0); enzyme: Glycerol-3-phosphate acyltransferase 1, mitochondrial (GPAM)
3. Docosanoyl-CoA + LPA(a-21:0/0:0) => Coenzyme A + PA(a-21:0/22:0); enzyme: 1-acyl-sn-glycerol-3-phosphate acyltransferase alpha (AGPAT1)
4. Water + PA(a-21:0/22:0) => DG(a-21:0/22:0/0:0) + Phosphate; enzyme: Phosphatidate phosphatase LPIN1 (LPIN1)
5. Heptadecanoyl-CoA + DG(a-21:0/22:0/0:0) => Coenzyme A + TG(a-21:0/22:0/17:0); enzyme: Diacylglycerol O-acyltransferase 1 (DGAT1)

## Linked pathways
Glycolysis via Dihydroxyacetone phosphate

## Proteins
Glycerol-3-phosphate acyltransferase 1, mitochondrial (GPAM, Q9HCL2); Glycerol-3-phosphate dehydrogenase [NAD(+)], cytoplasmic (GPD1, P21695); 1-acyl-sn-glycerol-3-phosphate acyltransferase alpha (AGPAT1, Q99943); Diacylglycerol O-acyltransferase 1 (DGAT1, O75907); Phosphatidate phosphatase LPIN1 (LPIN1, Q14693)

## Metabolites
Anteisoheneicosanoyl-CoA; Coenzyme A; DG(a-21:0/22:0/0:0); Dihydroxyacetone phosphate; Docosanoyl-CoA; Glycerol 3-phosphate; Heptadecanoyl-CoA; Hydrogen Ion; LPA(a-21:0/0:0); NAD; NADH; PA(a-21:0/22:0); Phosphate; TG(a-21:0/22:0/17:0); Water

## Summary
A triglyceride (TG, triacylglycerol, TAG, or triacylglyceride) is an ester derived from glycerol and three fatty acids. Triglycerides are the main constituents of body fat in humans and other animals, as well as vegetable fat. They are also present in the blood to enable the bidirectional transference of adipose fat and blood glucose from the liver, and are a major component of human skin oils. (Wikipedia) De novo biosynthesis of triglycerides is also known as the phosphatidic acid pathway, and it is mainly associated with the liver and adipose tissue. All membrane-localized enzymes are coloured dark green in the image. First, dihydroxyacetone phosphate (or glycerone phosphate) from glycolysis is used by the cytosolic enzyme glycerol-3-phosphate dehydrogenase [NAD(+)] to synthesize sn-glycerol 3-phosphate. Second, the mitochondrial outer membrane enzyme glycerol-3-phosphate acyltransferase esterifies an acyl-group to the sn-1 position of sn-glycerol 3-phosphate to form 1-acyl-sn-glycerol 3-phosphate (lysophosphatidic acid or LPA). The next three steps are localized to the endoplasmic reticulum membrane. The enzyme 1-acyl-sn-glycerol-3-phosphate acyltransferase converts LPA into phosphatidic acid (1,2-diacyl-sn-glycerol 3-phosphate) by esterifying an acyl-group to the sn-2 position of the glycerol backbone. Next, magnesium-dependent phosphatidate phosphatase catalyzes the conversion of phosphatidic acid into diacylglycerol. Last, the enzyme diacylglycerol O-acyltransferase synthesizes triacylglycerol from diacylglycerol and a fatty acyl-CoA.

## References
PMID 18238778, PMID 21873652, PMID 16214399, PMID 8944226, PMID 24549054, PMID 7772607, PMID 14702039, PMID 17974005

Pathway: De Novo Triacylglycerol Biosynthesis TG(a-21:0/22:0/17:0) (SMP0038190, PW039094)